Carotenoid biosynthesis in an organism or community that the file does not name
Subsystem of bin21.fa_assembly.RAST.mdl (vicru93/Community-scale-metabolic-modelling-in-AD), a genome-scale metabolic model of an organism or community that the file does not name. It holds 3 reactions and 2 genes.
The model file names no subsystems; reactions are grouped by the subsystem or pathway that their identifiers have in BiGG, VMH, KEGG or MetaCyc, so a group may be only a fragment of its pathway.

1. Geranylgeranyl-diphosphate:geranylgeranyl-diphosphate geranylgeranyltransferase, EC 2.5.1.99, 2.5.1.32
   2 Geranylgeranyl diphosphate -> PPi + H+ + Prephytoene diphosphate  (cytosol)
   Genes: bin21.fa_assembly.RAST.CDS.36_mRNA and bin21.fa_assembly.RAST.CDS.36

2. prephytoene diphosphate:geranylgeranyl-diphosphate geranylgeranyltransferase, EC 2.5.1.32
   Prephytoene diphosphate -> PPi + H+ + 15-cis-Phytoene  (cytosol)
   Genes: bin21.fa_assembly.RAST.CDS.36_mRNA and bin21.fa_assembly.RAST.CDS.36

3. prephytoene diphosphate:geranylgeranyl-diphosphate geranylgeranyltransferase, EC 2.5.1.32
   Prephytoene diphosphate -> PPi + H+ + Phytoene  (cytosol)
   Genes: bin21.fa_assembly.RAST.CDS.36_mRNA and bin21.fa_assembly.RAST.CDS.36